One subsystem of iABA974 (AzizBenA/iABA974_SoF1_GEM), a genome-scale metabolic model of an organism or community that the file does not name: 3 reactions and 6 genes.
The model file names no subsystems; reactions are grouped by the subsystem or pathway that their identifiers have in BiGG, VMH, KEGG or MetaCyc, so a group may be only a fragment of its pathway.

1. Aldehyde dehydrogenase (indole-3-acetaldehyde, NAD), EC 1.2.1.3
   H2O + Indole 3 acetaldehyde + NAD+ → 2 H+ + Indole 3 acetate + NADH  (cytosol)
   Genes: AAFOLC_02270 or AAFOLC_10255 or AAFOLC_17480 or AAFOLC_20965
   Rhea 30867, 30868; KEGG R02678; MetaNetX MNXR95744

2. ODH2E
   2 Oxoadipate + CoA + NAD+ → CO2 + Glutaryl-CoA mitochondria + NADH  (cytosol)
   Genes: AAFOLC_06715

3. Tryptophan transaminase, EC 2.6.1.27
   2-Oxoglutarate + L-Tryptophan ⇌ L-Glutamate + Indolepyruvate  (cytosol)
   Genes: AAFOLC_05700
   Rhea 14093, 14094; KEGG R00684; MetaNetX MNXR104947

Subsystem: Tryptophan metabolism